OptFlux repository model iPC815: Cell Envelope Biosynthesis
Organism: an organism that the file does not name
99 reactions and 36 genes.

1. fatty-acid-CoA ligase (hexadecanoate transport via vectoral Co-A coupling) (FACOAL160t2pp)
   ATP [cytosol] + H+ [periplasm] + CoA [cytosol] + Hexadecanoate (n-C16:0) [periplasm] => AMP [cytosol] + H+ [cytosol] + Diphosphate [cytosol] + Palmitoyl-CoA (n-C16:0CoA) [cytosol]
   Genes: YPO2074

2. fatty-acid-CoA thioesterase (hexadecanoate) (FACOAE160), EC 3.1.2.2, 3.1.2.22
   Palmitoyl-CoA (n-C16:0CoA) + H2O => H+ + Hexadecanoate (n-C16:0) + CoA  (cytosol)
   Genes: YPO3141

3. acyl-[acyl-carrier-protein] synthetase  (n-C16:0) (AACPS3), EC 6.2.1.20
   Hexadecanoate (n-C16:0) + ATP + acyl carrier protein => AMP + Diphosphate + Palmitoyl-ACP (n-C16:0ACP)  (cytosol)
   Genes: YPO0793 and YPO1600

4. fatty-acyl-ACP hydrolase (FA160ACPHi), EC 3.1.2.14
   H2O + Palmitoyl-ACP (n-C16:0ACP) => Hexadecanoate (n-C16:0) + H+ + acyl carrier protein  (cytosol)
   Genes: YPO3193

5. acyl-[acyl-carrier-protein] synthetase  (n-C8:0) (AACPS9), EC 6.2.1.
   ATP + octanoate (n-C8:0) + acyl carrier protein => AMP + Octanoyl-ACP (n-C8:0ACP) + Diphosphate  (cytosol)
   Genes: YPO0793 and YPO1600

6. fatty-acyl-ACP hydrolase (FA80ACPHi), EC 3.1.2.21
   Octanoyl-ACP (n-C8:0ACP) + H2O => H+ + octanoate (n-C8:0) + acyl carrier protein  (cytosol)
   Genes: YPO3193

7. acyl-[acyl-carrier-protein] synthetase (n-C14:0) (AACPS1), EC 6.2.1.20
   ATP + tetradecanoate (n-C14:0) + acyl carrier protein => AMP + Diphosphate + Myristoyl-ACP (n-C14:0ACP)  (cytosol)
   Genes: YPO0793 and YPO1600

8. fatty-acyl-ACP hydrolase (FA140ACPHi), EC 3.1.2.14
   H2O + Myristoyl-ACP (n-C14:0ACP) => H+ + tetradecanoate (n-C14:0) + acyl carrier protein  (cytosol)
   Genes: YPO3193

9. acyl-[acyl-carrier-protein] synthetase  (n-C14:1) (AACPS2), EC 6.2.1.20
   ATP + tetradecenoate (n-C14:1) + acyl carrier protein => AMP + Diphosphate + cis-tetradec-7-enoyl-[acyl-carrier protein] (n-C14:1)  (cytosol)
   Genes: YPO0793 and YPO1600

10. fatty-acyl-ACP hydrolase (FA141ACPHi), EC 3.1.2.14
   H2O + cis-tetradec-7-enoyl-[acyl-carrier protein] (n-C14:1) => H+ + tetradecenoate (n-C14:1) + acyl carrier protein  (cytosol)
   Genes: YPO3193

11. acyl-[acyl-carrier-protein] synthetase  (n-C16:1) (AACPS4)
   Hexadecenoate (n-C16:1) + ATP + acyl carrier protein => AMP + Diphosphate + cis-hexadec-9-enoyl-[acyl-carrier protein] (n-C16:1)  (cytosol)
   Genes: YPO0793 and YPO1600

12. fatty-acyl-ACP hydrolase (FA161ACPHi), EC 3.1.2.14
   cis-hexadec-9-enoyl-[acyl-carrier protein] (n-C16:1) + H2O => Hexadecenoate (n-C16:1) + H+ + acyl carrier protein  (cytosol)
   Genes: YPO3193

13. acyl-[acyl-carrier-protein] synthetase  (n-C18:1) (AACPS5)
   ATP + octadecenoate (n-C18:1) + acyl carrier protein => AMP + Diphosphate + cis-octadec-11-enoyl-[acyl-carrier protein] (n-C18:1)  (cytosol)
   Genes: YPO0793 and YPO1600

14. acyl-[acyl-carrier-protein] synthetase  (n-C18:0) (AACPS6), EC 6.2.1.20
   ATP + octadecanoate (n-C18:0) + acyl carrier protein => AMP + Diphosphate + Octadecanoyl-ACP (n-C18:0ACP)  (cytosol)
   Genes: YPO0793 and YPO1600

15. acyl-[acyl-carrier-protein] synthetase  (n-C12:0) (AACPS7), EC 6.2.1.
   ATP + Dodecanoate (n-C12:0) + acyl carrier protein => AMP + Diphosphate + Dodecanoyl-ACP (n-C12:0ACP)  (cytosol)
   Genes: YPO0793 and YPO1600

16. fatty-acyl-ACP hydrolase (FA120ACPHi), EC 3.1.2.21
   Dodecanoyl-ACP (n-C12:0ACP) + H2O => H+ + Dodecanoate (n-C12:0) + acyl carrier protein  (cytosol)
   Genes: YPO3193

17. acyl-[acyl-carrier-protein] synthetase  (n-C10:0) (AACPS8), EC 6.2.1.20
   ATP + Decanoate (n-C10:0) + acyl carrier protein => AMP + Diphosphate + Decanoyl-ACP (n-C10:0ACP)  (cytosol)
   Genes: YPO0793 and YPO1600

18. fatty-acyl-ACP hydrolase (FA100ACPHi), EC 3.1.2.21
   H2O + Decanoyl-ACP (n-C10:0ACP) => H+ + Decanoate (n-C10:0) + acyl carrier protein  (cytosol)
   Genes: YPO3193

19. 3-oxoacyl-[acyl-carrier-protein] synthase (n-C12:0) (3OAS120), EC 2.3.1.86
   H+ + Malonyl-[acyl-carrier protein] + Decanoyl-ACP (n-C10:0ACP) => CO2 + 3-Oxododecanoyl-[acyl-carrier protein] + acyl carrier protein  (cytosol)
   Genes: YPO2757 or YPO1601

20. 3-oxoacyl-[acyl-carrier-protein] reductase (n-C12:0) (3OAR120), EC 1.1.1.100, 2.3.1.-, 2.3.1.85
   H+ + NADPH + 3-Oxododecanoyl-[acyl-carrier protein] <=> NADP+ + (R)-3-Hydroxydodecanoyl-[acyl-carrier protein]  (cytosol)
   Genes: YPO1599

21. 3-hydroxyacyl-[acyl-carrier-protein] dehydratase (n-C12:0) (3HAD120), EC 2.3.1.-, 2.3.1.85, 2.3.1.86
   (R)-3-Hydroxydodecanoyl-[acyl-carrier protein] => trans-Dodec-2-enoyl-[acyl-carrier protein] + H2O  (cytosol)
   Genes: YPO1430 or YPO1055

22. 3-oxoacyl-[acyl-carrier-protein] synthase (n-C14:0) (3OAS140), EC 2.3.1.86
   H+ + Malonyl-[acyl-carrier protein] + Dodecanoyl-ACP (n-C12:0ACP) => CO2 + 3-Oxotetradecanoyl-[acyl-carrier protein] + acyl carrier protein  (cytosol)
   Genes: YPO2757 or YPO1601

23. 3-oxoacyl-[acyl-carrier-protein] reductase (n-C14:0) (3OAR140), EC 1.1.1.100, 2.3.1.-, 2.3.1.85
   H+ + 3-Oxotetradecanoyl-[acyl-carrier protein] + NADPH <=> NADP+ + (R)-3-Hydroxytetradecanoyl-[acyl-carrier protein]  (cytosol)
   Genes: YPO1599

24. 3-hydroxyacyl-[acyl-carrier-protein] dehydratase (n-C14:0) (3HAD140), EC 2.3.1.-, 2.3.1.85, 2.3.1.86
   (R)-3-Hydroxytetradecanoyl-[acyl-carrier protein] => trans-Tetradec-2-enoyl-[acyl-carrier protein] + H2O  (cytosol)
   Genes: YPO1430 or YPO1055

25. 3-oxoacyl-[acyl-carrier-protein] synthase (n-C18:1) (3OAS181), EC 2.3.1.179
   H+ + Malonyl-[acyl-carrier protein] + cis-hexadec-9-enoyl-[acyl-carrier protein] (n-C16:1) => CO2 + 3-oxo-cis-vacc-11-enoyl-[acyl-carrier protein] + acyl carrier protein  (cytosol)
   Genes: YPO1601

26. 3-oxoacyl-[acyl-carrier-protein] reductase (n-C18:1) (3OAR181), EC 1.1.1.100
   H+ + 3-oxo-cis-vacc-11-enoyl-[acyl-carrier protein] + NADPH => NADP+ + (R)-3-hydroxy-cis-vacc-11-enoyl-[acyl-carrier protein]  (cytosol)
   Genes: YPO1599

27. 3-hydroxyacyl-[acyl-carrier-protein] dehydratase (n-C18:1) (3HAD181), EC 4.2.1.61
   (R)-3-hydroxy-cis-vacc-11-enoyl-[acyl-carrier protein] => trans-3-cis-11-vacceoyl-[acyl-carrier protein] + H2O  (cytosol)
   Genes: YPO1055 or YPO1430

28. 3-oxoacyl-[acyl-carrier-protein] synthase (n-C16:1) (3OAS161), EC 2.3.1.41
   H+ + Malonyl-[acyl-carrier protein] + cis-tetradec-7-enoyl-[acyl-carrier protein] (n-C14:1) => CO2 + 3-oxo-cis-palm-9-eoyl-[acyl-carrier protein] + acyl carrier protein  (cytosol)
   Genes: YPO2757

29. 3-oxoacyl-[acyl-carrier-protein] reductase (n-C16:1) (3OAR161), EC 1.1.1.100
   H+ + 3-oxo-cis-palm-9-eoyl-[acyl-carrier protein] + NADPH => NADP+ + (R)-3-hydroxy-cis-palm-9-eoyl-[acyl-carrier protein]  (cytosol)
   Genes: YPO1599

30. 3-hydroxyacyl-[acyl-carrier-protein] dehydratase (n-C16:1) (3HAD161), EC 4.2.1.61
   (R)-3-hydroxy-cis-palm-9-eoyl-[acyl-carrier protein] => H2O + trans-3-cis-9-palmitoleoyl-[acyl-carrier protein]  (cytosol)
   Genes: YPO1430 or YPO1055

31. 3-oxoacyl-[acyl-carrier-protein] synthase (n-C16:0) (3OAS160), EC 2.3.1.86
   H+ + Malonyl-[acyl-carrier protein] + Myristoyl-ACP (n-C14:0ACP) => CO2 + 3-Oxohexadecanoyl-[acyl-carrier protein] + acyl carrier protein  (cytosol)
   Genes: YPO2757 or YPO1601

32. 3-oxoacyl-[acyl-carrier-protein] reductase (n-C16:0) (3OAR160), EC 1.1.1.100, 2.3.1.-, 2.3.1.85
   H+ + NADPH + 3-Oxohexadecanoyl-[acyl-carrier protein] <=> NADP+ + R-3-hydroxypalmitoyl-[acyl-carrier protein]  (cytosol)
   Genes: YPO1599

33. 3-hydroxyacyl-[acyl-carrier-protein] dehydratase (n-C16:0) (3HAD160), EC 2.3.1.-, 2.3.1.85, 2.3.1.86
   R-3-hydroxypalmitoyl-[acyl-carrier protein] => trans-Hexadec-2-enoyl-[acyl-carrier protein] + H2O  (cytosol)
   Genes: YPO1430 or YPO1055

34. 3-oxoacyl-[acyl-carrier-protein] synthase (n-C10:0) (3OAS100), EC 2.3.1.86
   H+ + Octanoyl-ACP (n-C8:0ACP) + Malonyl-[acyl-carrier protein] => CO2 + 3-Oxodecanoyl-[acyl-carrier protein] + acyl carrier protein  (cytosol)
   Genes: YPO2757 or YPO1601

35. 3-oxoacyl-[acyl-carrier-protein] reductase (n-C10:0) (3OAR100), EC 1.1.1.100, 2.3.1.-, 2.3.1.85
   H+ + 3-Oxodecanoyl-[acyl-carrier protein] + NADPH <=> NADP+ + (R)-3-Hydroxydecanoyl-[acyl-carrier protein]  (cytosol)
   Genes: YPO1599

36. 3-hydroxyacyl-[acyl-carrier-protein] dehydratase (n-C10:0) (3HAD100), EC 2.3.1.-, 2.3.1.85, 2.3.1.86
   (R)-3-Hydroxydecanoyl-[acyl-carrier protein] => trans-Dec-2-enoyl-[acyl-carrier protein] + H2O  (cytosol)
   Genes: YPO1430 or YPO1055

37. trans-2-decenoyl-ACP isomerase (T2DECAI)
   trans-Dec-2-enoyl-[acyl-carrier protein] <=> cis-dec-3-enoyl-[acyl-carrier protein] (n-C10:1)  (cytosol)
   Genes: YPO1430

38. 3-oxoacyl-[acyl-carrier-protein] synthase (n-C12:1) (3OAS121), EC 2.3.1.41
   cis-dec-3-enoyl-[acyl-carrier protein] (n-C10:1) + H+ + Malonyl-[acyl-carrier protein] => CO2 + 3-oxo-cis-dodec-5-enoyl-[acyl-carrier protein] + acyl carrier protein  (cytosol)
   Genes: YPO2757

39. 3-oxoacyl-[acyl-carrier-protein] reductase (n-C12:1) (3OAR121), EC 1.1.1.100
   H+ + 3-oxo-cis-dodec-5-enoyl-[acyl-carrier protein] + NADPH => NADP+ + (R)-3-hydroxy-cis-dodec-5-enoyl-[acyl-carrier protein]  (cytosol)
   Genes: YPO1599

40. 3-hydroxyacyl-[acyl-carrier-protein] dehydratase (n-C12:1) (3HAD121), EC 4.2.1.61
   (R)-3-hydroxy-cis-dodec-5-enoyl-[acyl-carrier protein] => trans-3-cis-5-dodecenoyl-[acyl-carrier protein] + H2O  (cytosol)
   Genes: YPO1430 or YPO1055

41. 3-oxoacyl-[acyl-carrier-protein] synthase (n-C18:0) (3OAS180), EC 2.3.1.41
   H+ + Malonyl-[acyl-carrier protein] + Palmitoyl-ACP (n-C16:0ACP) => CO2 + 3-Oxooctadecanoyl-[acyl-carrier protein] + acyl carrier protein  (cytosol)
   Genes: YPO1601 or YPO2757

42. 3-oxoacyl-[acyl-carrier-protein] reductase (n-C18:0) (3OAR180), EC 1.1.1.100
   H+ + NADPH + 3-Oxooctadecanoyl-[acyl-carrier protein] <=> NADP+ + (R)-3-Hydroxyoctadecanoyl-[acyl-carrier protein]  (cytosol)
   Genes: YPO1599

43. 3-hydroxyacyl-[acyl-carrier-protein] dehydratase (n-C18:0) (3HAD180), EC 2.3.1.-, 4.2.1.-, 4.2.1.61
   (R)-3-Hydroxyoctadecanoyl-[acyl-carrier protein] => trans-octadec-2-enoyl-[acyl-carrier protein] + H2O  (cytosol)
   Genes: YPO1430 or YPO1055

44. fatty-acid-CoA ligase (octadecanoate transport via vectoral Co-A coupling) (FACOAL180t2pp)
   ATP [cytosol] + octadecanoate (n-C18:0) [periplasm] + H+ [periplasm] + CoA [cytosol] => AMP [cytosol] + H+ [cytosol] + Diphosphate [cytosol] + Stearoyl-CoA (n-C18:0CoA) [cytosol]
   Genes: YPO2074

45. fatty-acid-CoA thioesterase (octadecanoate) (FACOAE180), EC 3.1.2.2
   Stearoyl-CoA (n-C18:0CoA) + H2O => H+ + octadecanoate (n-C18:0) + CoA  (cytosol)
   Genes: YPO3141

46. 3-oxoacyl-[acyl-carrier-protein] reductase (n-C4:0) (3OAR40), EC 1.1.1.100
   H+ + NADPH + Acetoacetyl-ACP <=> NADP+ + (3R)-3-Hydroxyacyl-[acyl-carrier protein]  (cytosol)
   Genes: YPO1599

47. 3-hydroxyacyl-[acyl-carrier-protein] dehydratase (n-C4:0) (3HAD40), EC 4.2.1.58
   (3R)-3-Hydroxyacyl-[acyl-carrier protein] => But-2-enoyl-[acyl-carrier protein] + H2O  (cytosol)
   Genes: YPO1430 or YPO1055

48. myo-inositol 1-phosphatase (MI1PP), EC 3.1.3.25
   D-myo-Inositol 1-phosphate + H2O => Phosphate + myo-Inositol  (cytosol)
   Genes: YPO2899

49. UDPglucose 6-dehydrogenase (UDPGD), EC 1.1.1.22
   2 NAD+ + UDPglucose + H2O => 3 H+ + 2 NADH + UDP-D-glucuronate  (cytosol)
   Genes: YPO2174

50. fatty-acid-CoA ligase (tetradecenoate transport via vectoral Co-A coupling) (FACOAL141t2pp)
   ATP [cytosol] + tetradecenoate (n-C14:1) [periplasm] + H+ [periplasm] + CoA [cytosol] => AMP [cytosol] + H+ [cytosol] + Diphosphate [cytosol] + Tetradecenoyl-CoA (n-C14:1CoA) [cytosol]
   Genes: YPO2074

51. fatty-acid-CoA thioesterase (tetradecenoate) (FACOAE141)
   H2O + Tetradecenoyl-CoA (n-C14:1CoA) => H+ + tetradecenoate (n-C14:1) + CoA  (cytosol)
   Genes: YPO3141

52. fatty-acid-CoA ligase (octanoate transport via vectoral Co-A coupling) (FACOAL80t2pp)
   ATP [cytosol] + octanoate (n-C8:0) [periplasm] + H+ [periplasm] + CoA [cytosol] => AMP [cytosol] + H+ [cytosol] + Octanoyl-CoA (n-C8:0CoA) [cytosol] + Diphosphate [cytosol]
   Genes: YPO2074

53. fatty-acid-CoA thioesterase (octanoate) (FACOAE80)
   Octanoyl-CoA (n-C8:0CoA) + H2O => H+ + octanoate (n-C8:0) + CoA  (cytosol)
   Genes: YPO3141

54. undecaprenyl-diphosphatase (UDCPDP)
   Undecaprenyl diphosphate + H2O => H+ + Undecaprenyl phosphate + Phosphate  (cytosol)
   Genes: YPO1324 or YPO2223

55. UDP-N-acetylglucosamine:undecaprenylphosphate N-acetylglucosamine -1-phosphate transferase (ACGAMT)
   Undecaprenyl phosphate + UDP-N-acetyl-D-glucosamine => Undecaprenyl diphospho N-acetyl-glucosamine + UMP  (cytosol)
   Genes: YPO3866

56. UDP-N-acetyl-D-mannosaminuronic acid transferase (ACMAMUT), EC 2.4.1.180
   UDP-N-acetyl-D-mannosaminouronate + Undecaprenyl diphospho N-acetyl-glucosamine => H+ + Undecaprenyl-diphospho-N-acetylglucosamine-N-acetylmannosaminuronate + UDP  (cytosol)
   Genes: YPO3855

57. dTDP-N-4-acetamido-4;6-dideoxy-D-galactose transferase (AADDGT), EC 2.4.1.325
   dTDP-4-acetamido-4;6-dideoxy-D-galactose + Undecaprenyl-diphospho-N-acetylglucosamine-N-acetylmannosaminuronate => Undecaprenyl-diphospho N-acetylglucosamine-N-acetylmannosaminuronate-N-acetamido-4;6-dideoxy-D-galactose + H+ + dTDP  (cytosol)
   Genes: YPO3857

58. phospho-N-acetylmuramoyl-pentapeptide-transferase (meso-2;6-diaminopimelate) (PAPPT3), EC 2.7.8.13
   Undecaprenyl phosphate + UDP-N-acetylmuramoyl-L-alanyl-D-glutamyl-meso-2;6-diaminopimeloyl-D-alanyl-D-alanine => UMP + Undecaprenyl-diphospho-N-acetylmuramoyl-L-alanyl-D-glutamyl-meso-2;6-diaminopimeloyl-D-alanyl-D-alanine  (cytosol)
   Genes: YPO0552

59. UDP-N-acetylglucosamine-N-acetylmuramyl-(pentapeptide)pyrophosphoryl-undecaprenol N-acetylglucosamine transferase (UAGPT3), EC 2.4.1.227
   UDP-N-acetyl-D-glucosamine + Undecaprenyl-diphospho-N-acetylmuramoyl-L-alanyl-D-glutamyl-meso-2;6-diaminopimeloyl-D-alanyl-D-alanine => H+ + UDP + Undecaprenyl-diphospho-N-acetylmuramoyl-(N-acetylglucosamine)-L-ala-D-glu-meso-2;6-diaminopimeloyl-D-ala-D-ala  (cytosol)
   Genes: YPO0555

60. phosphoglucosamine mutase (PGAMT), EC 5.4.2.10
   D-Glucosamine 1-phosphate <=> D-Glucosamine 6-phosphate  (cytosol)
   Genes: YPO3500

61. fatty-acid-CoA ligase (decanoate transport via vectoral Co-A coupling) (FACOAL100t2pp)
   Decanoate (n-C10:0) [periplasm] + ATP [cytosol] + H+ [periplasm] + CoA [cytosol] => AMP [cytosol] + H+ [cytosol] + Diphosphate [cytosol] + Decanoyl-CoA (n-C10:0CoA) [cytosol]
   Genes: YPO2074

62. fatty-acid-CoA thioesterase (decanoate) (FACOAE100), EC 3.1.2.2
   H2O + Decanoyl-CoA (n-C10:0CoA) => H+ + Decanoate (n-C10:0) + CoA  (cytosol)
   Genes: YPO3141

63. D-alanine-D-alanine ligase (reversible) (ALAALAr), EC 6.3.2.4
   ATP + 2 D-Alanine <=> ADP + H+ + D-Alanyl-D-alanine + Phosphate  (cytosol)
   Genes: YPO0557

64. UDP-N-acetylmuramoyl-L-alanyl-D-glutamyl-meso-2;6-diaminopimeloyl-D-alanyl-D-alanine synthetase (UGMDDS), EC 6.3.2.10
   ATP + D-Alanyl-D-alanine + UDP-N-acetylmuramoyl-L-alanyl-D-gamma-glutamyl-meso-2;6-diaminopimelate => ADP + H+ + Phosphate + UDP-N-acetylmuramoyl-L-alanyl-D-glutamyl-meso-2;6-diaminopimeloyl-D-alanyl-D-alanine  (cytosol)
   Genes: YPO0551

65. glutamine-fructose-6-phosphate transaminase (GF6PTA), EC 2.6.1.16
   D-Fructose 6-phosphate + L-Glutamine => D-Glucosamine 6-phosphate + L-Glutamate  (cytosol)
   Genes: YPO4118

66. dTDP-4-amino-4;6-dideoxy-D-glucose transaminase (TDPAGTA), EC 2.6.1.59
   dTDP-4-dehydro-6-deoxy-D-glucose + L-Glutamate => 2-Oxoglutarate + dTDP-4-amino-4;6-dideoxy-D-galactose  (cytosol)
   Genes: YPO3859

67. glutamate racemase (GLUR), EC 5.1.1.3
   D-Glutamate <=> L-Glutamate  (cytosol)
   Genes: YPO3909

68. 3-oxoacyl-[acyl-carrier-protein] synthase (n-C6:0) (3OAS60), EC 2.3.1.86
   H+ + Malonyl-[acyl-carrier protein] + Butyryl-ACP (n-C4:0ACP) => CO2 + 3-Oxohexanoyl-[acyl-carrier protein] + acyl carrier protein  (cytosol)
   Genes: YPO2757 or YPO1601

69. 3-oxoacyl-[acyl-carrier-protein] reductase (n-C6:0) (3OAR60), EC 1.1.1.100, 2.3.1.-, 2.3.1.85
   H+ + 3-Oxohexanoyl-[acyl-carrier protein] + NADPH <=> NADP+ + (R)-3-Hydroxyhexanoyl-[acyl-carrier protein]  (cytosol)
   Genes: YPO1599

70. 3-hydroxyacyl-[acyl-carrier-protein] dehydratase (n-C6:0) (3HAD60), EC 2.3.1.-, 2.3.1.85, 2.3.1.86
   (R)-3-Hydroxyhexanoyl-[acyl-carrier protein] => H2O + trans-Hex-2-enoyl-[acyl-carrier protein]  (cytosol)
   Genes: YPO1430 or YPO1055

71. 3-oxoacyl-[acyl-carrier-protein] synthase (n-C8:0) (3OAS80), EC 2.3.1.86
   H+ + Malonyl-[acyl-carrier protein] + Hexanoyl-ACP (n-C6:0ACP) => CO2 + 3-Oxooctanoyl-[acyl-carrier protein] + acyl carrier protein  (cytosol)
   Genes: YPO2757 or YPO1601

72. 3-oxoacyl-[acyl-carrier-protein] reductase (n-C8:0) (3OAR80), EC 1.1.1.100, 2.3.1.-, 2.3.1.85
   H+ + 3-Oxooctanoyl-[acyl-carrier protein] + NADPH <=> NADP+ + (R)-3-Hydroxyoctanoyl-[acyl-carrier protein]  (cytosol)
   Genes: YPO1599

73. 3-hydroxyacyl-[acyl-carrier-protein] dehydratase (n-C8:0) (3HAD80), EC 2.3.1.-, 2.3.1.85, 2.3.1.86
   (R)-3-Hydroxyoctanoyl-[acyl-carrier protein] => trans-Oct-2-enoyl-[acyl-carrier protein] + H2O  (cytosol)
   Genes: YPO1430 or YPO1055

74. mannose-1-phosphate guanylyltransferase (GDP) (MAN1PT2), EC 2.7.7.22
   D-Mannose 1-phosphate + H+ + GDP => Phosphate + GDP-D-mannose  (cytosol)
   Genes: YPO3099

75. fatty-acid-CoA ligase (tetradecanoate transport via vectoral Co-A coupling) (FACOAL140t2pp)
   ATP [cytosol] + tetradecanoate (n-C14:0) [periplasm] + H+ [periplasm] + CoA [cytosol] => H+ [cytosol] + AMP [cytosol] + Diphosphate [cytosol] + Tetradecanoyl-CoA (n-C14:0CoA) [cytosol]
   Genes: YPO2074

76. fatty-acid-CoA thioesterase (tetradecanoate) (FACOAE140), EC 3.1.2.2
   Tetradecanoyl-CoA (n-C14:0CoA) + H2O => H+ + CoA + tetradecanoate (n-C14:0)  (cytosol)
   Genes: YPO3141

77. undecaprenyl-diphosphatase (periplasm) (UDCPDPpp)
   Undecaprenyl diphosphate + H2O => Undecaprenyl phosphate + Phosphate + H+  (periplasm)
   Genes: YPO2223 or YPO1324

78. fatty-acid-CoA ligase (dodecanoate transport via vectoral Co-A coupling) (FACOAL120t2pp)
   ATP [cytosol] + Dodecanoate (n-C12:0) [periplasm] + H+ [periplasm] + CoA [cytosol] => AMP [cytosol] + H+ [cytosol] + Diphosphate [cytosol] + Dodecanoyl-CoA (n-C12:0CoA) [cytosol]
   Genes: YPO2074

79. fatty-acid-CoA thioesterase (dodecanoate) (FACOAE120), EC 3.1.2.2
   H2O + Dodecanoyl-CoA (n-C12:0CoA) => H+ + Dodecanoate (n-C12:0) + CoA  (cytosol)
   Genes: YPO3141

80. glucose-1-phosphate thymidylyltransferase (G1PTT), EC 2.7.7.24
   H+ + D-Glucose 1-phosphate + dTTP => Diphosphate + dTDPglucose  (cytosol)
   Genes: YPO3861

81. dTDPglucose 4;6-dehydratase (TDPGDH), EC 4.2.1.46
   dTDPglucose => dTDP-4-dehydro-6-deoxy-D-glucose + H2O  (cytosol)
   Genes: YPO3862

82. fatty-acid-CoA ligase (octadecenoate transport via vectoral Co-A coupling) (FACOAL181t2pp)
   ATP [cytosol] + octadecenoate (n-C18:1) [periplasm] + H+ [periplasm] + CoA [cytosol] => AMP [cytosol] + H+ [cytosol] + Diphosphate [cytosol] + Octadecenoyl-CoA (n-C18:1CoA) [cytosol]
   Genes: YPO2074

83. fatty-acid-CoA thioesterase (octadecenoate) (FACOAE181)
   Octadecenoyl-CoA (n-C18:1CoA) + H2O => H+ + octadecenoate (n-C18:1) + CoA  (cytosol)
   Genes: YPO3141

84. fatty-acid-CoA ligase (hexanoate transport via vectoral Co-A coupling) (FACOAL60t2pp)
   ATP [cytosol] + Hexanoate (n-C6:0) [periplasm] + H+ [periplasm] + CoA [cytosol] => AMP [cytosol] + H+ [cytosol] + Diphosphate [cytosol] + Hexanoyl-CoA (n-C6:0CoA) [cytosol]
   Genes: YPO2074

85. fatty-acid-CoA thioesterase (hexanoate) (FACOAE60)
   Hexanoyl-CoA (n-C6:0CoA) + H2O => H+ + Hexanoate (n-C6:0) + CoA  (cytosol)
   Genes: YPO3141

86. fatty-acid-CoA ligase (hexadecenoate transport via vectoral Co-A coupling) (FACOAL161t2pp)
   ATP [cytosol] + Hexadecenoate (n-C16:1) [periplasm] + H+ [periplasm] + CoA [cytosol] => AMP [cytosol] + H+ [cytosol] + Diphosphate [cytosol] + Hexadecenoyl-CoA (n-C16:1CoA) [cytosol]
   Genes: YPO2074

87. fatty-acid-CoA thioesterase (hexadecenoate) (FACOAE161)
   Hexadecenoyl-CoA (n-C16:1CoA) + H2O => Hexadecenoate (n-C16:1) + H+ + CoA  (cytosol)
   Genes: YPO3141

88. glucosamine-1-phosphate N-acetyltransferase (G1PACT), EC 2.3.1.157, 2.3.1.4
   Acetyl-CoA + D-Glucosamine 1-phosphate => H+ + N-Acetyl-D-glucosamine 1-phosphate + CoA  (cytosol)
   Genes: YPO4119

89. UDP-N-acetylglucosamine diphosphorylase (UAGDP), EC 2.7.7.23
   H+ + N-Acetyl-D-glucosamine 1-phosphate + UTP => Diphosphate + UDP-N-acetyl-D-glucosamine  (cytosol)
   Genes: YPO4119

90. UDP-N-acetylglucosamine 2-epimerase (UAG2E), EC 5.1.3.14
   UDP-N-acetyl-D-glucosamine <=> UDP-N-acetyl-D-mannosamine  (cytosol)
   Genes: YPO3864

91. UDP-N-acetyl-D-mannosamine oxidoreductase (UACMAMO), EC 1.1.1.336
   2 NAD+ + H2O + UDP-N-acetyl-D-mannosamine => 3 H+ + 2 NADH + UDP-N-acetyl-D-mannosaminouronate  (cytosol)
   Genes: YPO3863

92. UDP-N-acetylglucosamine 1-carboxyvinyltransferase (UAGCVT), EC 2.5.1.7
   UDP-N-acetyl-D-glucosamine + Phosphoenolpyruvate => Phosphate + UDP-N-acetyl-3-O-(1-carboxyvinyl)-D-glucosamine  (cytosol)
   Genes: YPO3569

93. UDP-N-acetylenolpyruvoylglucosamine reductase (UAPGR), EC 1.3.1.98
   H+ + NADPH + UDP-N-acetyl-3-O-(1-carboxyvinyl)-D-glucosamine => NADP+ + UDP-N-acetylmuramate  (cytosol)
   Genes: YPO3760

94. UDP-N-acetylmuramoyl-L-alanine synthetase (UAMAS), EC 6.3.2.8
   ATP + UDP-N-acetylmuramate + L-Alanine => ADP + H+ + Phosphate + UDP-N-acetylmuramoyl-L-alanine  (cytosol)
   Genes: YPO0556

95. UDP-N-acetylmuramoyl-L-alanyl-D-glutamate synthetase (UAMAGS), EC 6.3.2.9
   ATP + D-Glutamate + UDP-N-acetylmuramoyl-L-alanine => ADP + H+ + UDP-N-acetylmuramoyl-L-alanyl-D-glutamate + Phosphate  (cytosol)
   Genes: YPO0553

96. UDP-N-acetylmuramoyl-L-alanyl-D-glutamyl-meso-2;6-diaminopimelate synthetase (UAAGDS), EC 6.3.2.13
   ATP + UDP-N-acetylmuramoyl-L-alanyl-D-glutamate + meso-2;6-Diaminoheptanedioate => ADP + H+ + Phosphate + UDP-N-acetylmuramoyl-L-alanyl-D-gamma-glutamyl-meso-2;6-diaminopimelate  (cytosol)
   Genes: YPO0550

97. 3-oxoacyl-[acyl-carrier-protein] synthase (n-C14:1) (3OAS141), EC 2.3.1.41
   cis-dodec-5-enoyl-[acyl-carrier protein] (n-C12:1) + H+ + Malonyl-[acyl-carrier protein] => CO2 + 3-oxo-cis-myristol-7-eoyl-[acyl-carrier protein] + acyl carrier protein  (cytosol)
   Genes: YPO2757

98. 3-oxoacyl-[acyl-carrier-protein] reductase (n-C14:1) (3OAR141), EC 1.1.1.100
   H+ + 3-oxo-cis-myristol-7-eoyl-[acyl-carrier protein] + NADPH => NADP+ + (R)-3-hydroxy-cis-myristol-7-eoyl-[acyl-carrier protein]  (cytosol)
   Genes: YPO1599

99. 3-hydroxyacyl-[acyl-carrier-protein] dehydratase (n-C14:1) (3HAD141), EC 4.2.1.61
   (R)-3-hydroxy-cis-myristol-7-eoyl-[acyl-carrier protein] => trans-3-cis-7-myristoleoyl-[acyl-carrier protein] + H2O  (cytosol)
   Genes: YPO1430 or YPO1055

Genes: YPO2074, YPO3193, YPO4119, YPO1430, YPO3866, YPO0550, YPO1599, YPO3864, YPO2899, YPO2174, YPO0553, YPO3141, YPO0551, YPO1055, YPO3760, YPO1324, YPO2223, YPO3859, YPO3500, YPO3862, YPO3569, YPO0557, YPO4118, YPO3855, YPO2757, YPO1601, YPO0555, YPO0556, YPO0793, YPO1600, YPO3099, YPO3863, YPO3857, YPO3861, YPO0552, YPO3909